KBase model GCF_000397205.1: Lysine biosynthesis
Organism: Pseudomonas protegens CHA0
8 reactions and 8 genes.
The model file names no subsystems; reactions are grouped by the subsystem or pathway that their identifiers have in BiGG, VMH, KEGG or MetaCyc, so a group may be only a fragment of its pathway.

reaction | equation | compartment | EC | gene rule | PMID
rxn03012 | L-2-Amino-6-oxopimelate → H2O + H+ + tetrahydrodipicolinate | cytosol | 3.5.99.- | - | -
Succinyl-CoA:2,3,4,5-tetrahydropyridine-2,6-dicarboxylate N-succinyltransferase | CoA + N-Succinyl-L-2-amino-6-oxopimelate → H2O + Succinyl-CoA + tetrahydrodipicolinate | cytosol | 2.3.1.117 | PFLCHA0_RS05940 | -
N-Succinyl-LL-2,6-diaminoheptanedioate amidohydrolase | H2O + N-Succinyl-L-2,6-diaminopimelate ⇌ Succinate + LL-2,6-Diaminopimelate | cytosol | 3.5.1.18 | PFLCHA0_RS05915 | -
LL-2,6-Diaminoheptanedioate 2-epimerase | LL-2,6-Diaminopimelate ⇌ meso-2,6-Diaminopimelate | cytosol | 5.1.1.7 | PFLCHA0_RS29780 and PFLCHA0_RS20485 and PFLCHA0_RS13010 | -
UDP-N-acetylmuramoyl-L-alanyl-D-glutamate:(L)-meso-2,6-diaminoheptanedioate gamma-ligase (ADP-forming) | ATP + meso-2,6-Diaminopimelate + UDP-N-acetylmuramoyl-L-alanyl-D-glutamate → ADP + Phosphate + H+ + UDP-N-acetylmuramoyl-L-alanyl-D-gamma-glutamyl-meso-2-6-diaminopimelate | cytosol | 6.3.2.13 | PFLCHA0_RS25155 | -
UDP-N-acetylmuramoyl-L-alanyl-D-glutamyl-meso-2,6-diaminoheptanedioate:D-alanyl-D-alanine ligase(ADP-forming) | ATP + Ala-Ala + UDP-N-acetylmuramoyl-L-alanyl-D-gamma-glutamyl-meso-2-6-diaminopimelate → ADP + Phosphate + H+ + UDP-N-acetylmuramoyl-L-alanyl-D-glutamyl-6-carboxy-L-lysyl-D-alanyl- D-alanine | cytosol | 6.3.2.10, 6.3.2.15 | - | -
meso-2,6-diaminoheptanedioate carboxy-lyase (L-lysine-forming) | H+ + meso-2,6-Diaminopimelate → CO2 + L-Lysine | cytosol | 4.1.1.20 | PFLCHA0_RS29775 and PFLCHA0_RS11905 | -
2,3,4,5-Tetrahydrodipicolinate:NADP+ oxidoreductase | NADPH + H+ + Dihydrodipicolinate → NADP + tetrahydrodipicolinate | cytosol | 1.3.1.26 | - | -